Citrate cycle (TCA cycle) - Thermococcus sp. AM4
KEGG pathway tha00020
Organism: Thermococcus sp. AM4 (Prokaryotes > Archaea > Methanobacteriota > Thermococcus)
The steps and any description are KEGG's general ones. This genome's genes are matched to them by orthology.
Class: Metabolism > Carbohydrate metabolism

The citrate cycle (TCA cycle, Krebs cycle) is an important aerobic pathway for the final steps of the oxidation of carbohydrates and fatty acids. The cycle starts with acetyl-CoA, the activated form of acetate, derived from glycolysis and pyruvate oxidation for carbohydrates and from beta oxidation of fatty acids. The two-carbon acetyl group in acetyl-CoA is transferred to the four-carbon compound of oxaloacetate to form the six-carbon compound of citrate. In a series of reactions two carbons in citrate are oxidized to CO2 and the reaction pathway supplies NADH for use in the oxidative phosphorylation and other metabolic processes. The pathway also supplies important precursor metabolites including 2-oxoglutarate. At the end of the cycle the remaining four-carbon part is transformed back to oxaloacetate. According to the genome sequence data, many organisms seem to lack genes for the full cycle, but contain genes for specific segments.

## Reactions
- 2-Oxoglutarate <=> Succinyl-CoA. 2 Reduced ferredoxin + Succinyl-CoA + CO2 + 2 H+ <=> 2 Oxidized ferredoxin + 2-Oxoglutarate + CoA (R01197, EC 1.2.7.11, 1.2.7.3). Catalysed by 2-oxoglutarate/2-oxoacid ferredoxin oxidoreductase subunit alpha: TAM4_1882, TAM4_2160; 2-oxoglutarate/2-oxoacid ferredoxin oxidoreductase subunit beta: TAM4_1941, TAM4_2188; 2-oxoglutarate ferredoxin oxidoreductase subunit delta: TAM4_2091; 2-oxoglutarate ferredoxin oxidoreductase subunit gamma: TAM4_1869, TAM4_1911.
- Fumarate <=> (S)-Malate. (S)-Malate <=> Fumarate + H2O (R01082, EC 4.2.1.2). Catalysed by fumarate hydratase subunit alpha: TAM4_1379; fumarate hydratase subunit beta: TAM4_1288.
- Pyruvate <=> Acetyl-CoA. 2 Reduced ferredoxin + Acetyl-CoA + CO2 + 2 H+ <=> 2 Oxidized ferredoxin + Pyruvate + CoA (R01196, EC 1.2.7.1, 1.2.7.11). Catalysed by pyruvate ferredoxin oxidoreductase alpha subunit: TAM4_1335; pyruvate ferredoxin oxidoreductase beta subunit: TAM4_1386; pyruvate ferredoxin oxidoreductase delta subunit: TAM4_1397; 2-oxoglutarate/2-oxoacid ferredoxin oxidoreductase subunit alpha: TAM4_1882, TAM4_2160; 2-oxoglutarate/2-oxoacid ferredoxin oxidoreductase subunit beta: TAM4_1941, TAM4_2188; 2-oxoisovalerate/pyruvate ferredoxin oxidoreductase gamma subunit: TAM4_1107.
- Oxaloacetate => Phosphoenolpyruvate. GTP + Oxaloacetate <=> GDP + Phosphoenolpyruvate + CO2 (R00431, EC 4.1.1.32). Catalysed by phosphoenolpyruvate carboxykinase (GTP): TAM4_1562.
- Oxaloacetate => Phosphoenolpyruvate. ITP + Oxaloacetate <=> IDP + Phosphoenolpyruvate + CO2 (R00726, EC 4.1.1.32). Catalysed by phosphoenolpyruvate carboxykinase (GTP): TAM4_1562.
- Pyruvate => Oxaloacetate. ATP + Pyruvate + HCO3- <=> ADP + Orthophosphate + Oxaloacetate (R00344, EC 6.4.1.1). Catalysed by pyruvate carboxylase subunit B: TAM4_1788.

## Modules complete in this genome
- Gluconeogenesis, oxaloacetate => fructose-6P (M00003)
- Pyruvate oxidation, pyruvate => acetyl-CoA (M00307)
